ROS detoxification in Escherichia coli 2534 86
Subsystem of AGORA2 Escherichia coli 2534 86, a genome-scale metabolic model of Escherichia coli 2534 86, version 2.01. It holds 3 reactions and 10 genes.

reaction | equation | compartment | EC | gene rule | PMID
Superoxide Dismutase | 2 H+ + 2 superoxide → Hydrogen peroxide + O2 | cytosol | 1.15.1.1 | EC253486_RS01865 or (EC253486_RS13585 or WP_000007283.1) or (EC253486_RS13630 or EC253486_RS15045) or WP_001297064.1 or WP_001296937.1 | -
hydrogen peroxide reductase (thioredoxin) | Hydrogen peroxide + Reduced thioredoxin → 2 H2O + Oxidized thioredoxin | cytosol | 1.11.1.7 | EC253486_RS02520 | -
Hydrogen-Peroxide:Hydrogen-Peroxide Oxidoreductase Ec:1.11.1.6 | 2 Hydrogen peroxide → 2 H2O + O2 | cytosol | 1.11.1.6 | (EC253486_RS01695 or EC253486_RS13040) or (EC253486_RS01695 or EC253486_RS13040) | -